Reactions with no subsystem in Saccharomyces cerevisiae S288C (part 35 of 120)
Subsystem of modelSCE_galactosidase (edkerk/pcSecYeastSpecies), a genome-scale metabolic model of Saccharomyces cerevisiae S288C. It holds 21264 reactions and 874 genes.

reaction | equation | compartment | EC | gene rule | PMID
YKR039W_GPImisfoldII | YKR039W_misf_G3 → YKR039W_misf_G4 | endoplasmic reticulum | - | - | -
YKR039W_Survaliancecplx formation of misfoled protein_Yos9p_Hrd3p_Hrd1p_Usa1p_Der1p | YKR039W_misf_G4 → YKR039W_misf_G5 | endoplasmic reticulum | - | - | -
YKR039W_cycle_accumulation | YKR039W_misf → YKR039W_misf2 | endoplasmic reticulum | - | - | -
YKR039W cycle accumulation sec acc kar2p complex | 150 H2O + 150 ATP + YKR039W_misf2 → 150 H+ + 150 phosphate + 150 ADP + YKR039W_misfolding_acc | endoplasmic reticulum | - | - | -
YKR039W ERAD sec Dsk2p Rad23p Uba1p complex | YKR039W_misf_G6 → YKR039W_misfolding | cytoplasm | - | - | -
YKR039W_degradation_misfolding_c | YKR039W_misfolding → YKR039W_subunit | cytoplasm | - | - | -
r_YKR039W_subunit_degradation | 782 H2O + 782 ATP + YKR039W_subunit → 782 H+ + 782 phosphate + 27 L-glutamate + 16 L-methionine + 54 L-alanine + 10 L-glutamine + 782 ADP + 20 L-aspartate + 60 L-glycine + 19 L-arginine + 20 L-asparagine + 46 L-serine + 6 L-cysteine + 8 L-histidine + 54 L-isoleucine + 26 L-proline + 29 L-threonine + 15 L-tryptophan + 19 L-tyrosine + 52 L-leucine + 33 L-lysine + 41 L-phenylalanine + 48 L-valine | cytoplasm | - | - | -
YKR039W_COPII_TransM_ERGL1B_sec_Sec12p_Sar1p_Sec23p_Sec24p_Bet1p_Bos1p_complex Pre budding complex forming for soluble proteins | H2O + GTP + YKR039W → H+ + phosphate + GDP + YKR039W_COP_coated | endoplasmic reticulum | - | - | -
YKR039W Mature | YKR039W → YKR039W_mature | Golgi | - | - | -
YKR043C folding into n | YKR043C_peptide → YKR043C_folding | nucleus | - | - | -
YKR043C Misfolding | YKR043C_folding → YKR043C_misfolding | nucleus | - | - | -
YKR043C Misfolding | YKR043C_misfolding → YKR043C_subunit | nucleus | - | - | -
YKR052C folding into m | YKR052C_peptide → YKR052C_folding | mitochondrion | - | - | -
YKR052C Misfolding | YKR052C_folding → YKR052C_misfolding | mitochondrion | - | - | -
YKR052C Misfolding | YKR052C_misfolding → YKR052C_subunit | mitochondrion | - | - | -
YKR053C_degradation_misfolding_c | YKR053C_misfolding → YKR053C_subunit | cytoplasm | - | - | -
r_YKR053C_subunit_degradation | 525 H2O + 525 ATP + YKR053C_subunit → 525 H+ + 525 phosphate + 17 L-glutamate + 10 L-methionine + 17 L-alanine + 8 L-glutamine + 525 ADP + 18 L-aspartate + 24 L-glycine + 21 L-arginine + 8 L-asparagine + 31 L-serine + 11 L-cysteine + 14 L-histidine + 22 L-isoleucine + 18 L-proline + 26 L-threonine + 12 L-tryptophan + 20 L-tyrosine + 49 L-leucine + 15 L-lysine + 27 L-phenylalanine + 37 L-valine | cytoplasm | - | - | -
YKR053C M8 GLNG Golgi N linked glycosylation I sec Och1p complex | GDP-alpha-D-mannose + YKR053C_M8 → GDP + YKR053C_M8_GNG_G1 | Golgi | - | - | -
YKR053C M8 GLNG Golgi N linked glycosylation II sec MPOLI complex | 9 GDP-alpha-D-mannose + YKR053C_M8_GNG_G1 → 9 GDP + YKR053C_M8_GNG_G2 | Golgi | - | - | -
YKR053C M8 GLNG Golgi N linked glycosylation III sec MPoLII complex | 30 GDP-alpha-D-mannose + YKR053C_M8_GNG_G2 → 30 GDP + YKR053C_M8_GNG_G3 | Golgi | - | - | -
YKR053C M8 GLNG Golgi N linked glycosylation II sec Mnn1p Mnn2p Mnn5p complex | GDP-alpha-D-mannose + YKR053C_M8_GNG_G3 → GDP + YKR053C_M8_GNG_G4 | Golgi | - | - | -
YKR053C_M8_GNG_G4 Mature | YKR053C_M8_GNG_G4 → YKR053C_M8_GNG_G4_mature | Golgi | - | - | -
YKR058W_degradation_misfolding_c | YKR058W_misfolding → YKR058W_subunit | cytoplasm | - | - | -
r_YKR058W_subunit_degradation | 773 H2O + 773 ATP + YKR058W_subunit → 773 H+ + 773 phosphate + 63 L-glutamate + 8 L-methionine + 26 L-alanine + 32 L-glutamine + 773 ADP + 50 L-aspartate + 15 L-glycine + 8 L-arginine + 57 L-asparagine + 62 L-serine + 5 L-cysteine + 10 L-histidine + 32 L-isoleucine + 34 L-proline + 39 L-threonine + 8 L-tryptophan + 15 L-tyrosine + 42 L-leucine + 35 L-lysine + 25 L-phenylalanine + 30 L-valine | cytoplasm | - | - | -
YKR058W OG M1 GLOG Golgi O linked manosylation I sec Kre2p ktr1p ktr3p complex | 6 GDP-alpha-D-mannose + YKR058W_OG_M1 → 6 GDP + YKR058W_OG_M1_GOG_G1 | Golgi | - | - | -
YKR058W OG M1 GLOG Golgi O linked manosylation II sec Mnn1p complex | 4 GDP-alpha-D-mannose + YKR058W_OG_M1_GOG_G1 → 4 GDP + YKR058W_OG_M1_GOG_G2 | Golgi | - | - | -
YKR058W_OG_M1_GOG_G2 Mature | YKR058W_OG_M1_GOG_G2 → YKR058W_OG_M1_GOG_G2_mature | Golgi | - | - | -
YKR061W_degradation_misfolding_c | YKR061W_misfolding → YKR061W_subunit | cytoplasm | - | - | -
r_YKR061W_subunit_degradation | 525 H2O + 525 ATP + YKR061W_subunit → 525 H+ + 525 phosphate + 30 L-glutamate + 11 L-methionine + 17 L-alanine + 13 L-glutamine + 525 ADP + 28 L-aspartate + 19 L-glycine + 27 L-arginine + 26 L-asparagine + 31 L-serine + 9 L-cysteine + 7 L-histidine + 19 L-isoleucine + 14 L-proline + 16 L-threonine + 10 L-tryptophan + 26 L-tyrosine + 36 L-leucine + 20 L-lysine + 33 L-phenylalanine + 13 L-valine | cytoplasm | - | - | -
YKR061W M8 GLNG Golgi N linked glycosylation I sec Och1p complex | 4 GDP-alpha-D-mannose + YKR061W_M8 → 4 GDP + YKR061W_M8_GNG_G1 | Golgi | - | - | -
YKR061W M8 GLNG Golgi N linked glycosylation II sec MPOLI complex | 36 GDP-alpha-D-mannose + YKR061W_M8_GNG_G1 → 36 GDP + YKR061W_M8_GNG_G2 | Golgi | - | - | -
YKR061W M8 GLNG Golgi N linked glycosylation III sec MPoLII complex | 120 GDP-alpha-D-mannose + YKR061W_M8_GNG_G2 → 120 GDP + YKR061W_M8_GNG_G3 | Golgi | - | - | -
YKR061W M8 GLNG Golgi N linked glycosylation II sec Mnn1p Mnn2p Mnn5p complex | 4 GDP-alpha-D-mannose + YKR061W_M8_GNG_G3 → 4 GDP + YKR061W_M8_GNG_G4 | Golgi | - | - | -
YKR061W_M8_GNG_G4 Mature | YKR061W_M8_GNG_G4 → YKR061W_M8_GNG_G4_mature | Golgi | - | - | -
YKR066C folding into m | YKR066C_peptide → YKR066C_folding | mitochondrion | - | - | -
YKR066C Misfolding | YKR066C_folding → YKR066C_misfolding | mitochondrion | - | - | -
YKR066C Misfolding | YKR066C_misfolding → YKR066C_subunit | mitochondrion | - | - | -
YKR072C folding into n | YKR072C_peptide → YKR072C_folding | nucleus | - | - | -
YKR072C Misfolding | YKR072C_folding → YKR072C_misfolding | nucleus | - | - | -
YKR072C Misfolding | YKR072C_misfolding → YKR072C_subunit | nucleus | - | - | -
YKR093W ERAD misfold sec Kar2p complex | 15 H2O + 15 ATP + YKR093W → 15 H+ + 15 phosphate + 15 ADP + YKR093W_misf | endoplasmic reticulum | - | - | -
YKR093W_ERAD2B | YKR093W_misf → YKR093W_misf_G1 | endoplasmic reticulum | - | - | -
YKR093W_ER no real function3 | YKR093W_misf_G1 → YKR093W_misf_G2 | endoplasmic reticulum | - | - | -
YKR093W_ER no real function4 | YKR093W_misf_G2 → YKR093W_misf_G3 | endoplasmic reticulum | - | - | -
YKR093W_GPImisfoldII | YKR093W_misf_G3 → YKR093W_misf_G4 | endoplasmic reticulum | - | - | -
YKR093W_Survaliancecplx formation of misfoled protein_Yos9p_Hrd3p_Hrd1p_Usa1p_Der1p | YKR093W_misf_G4 → YKR093W_misf_G5 | endoplasmic reticulum | - | - | -
YKR093W_cycle_accumulation | YKR093W_misf → YKR093W_misf2 | endoplasmic reticulum | - | - | -
YKR093W cycle accumulation sec acc kar2p complex | 150 H2O + 150 ATP + YKR093W_misf2 → 150 H+ + 150 phosphate + 150 ADP + YKR093W_misfolding_acc | endoplasmic reticulum | - | - | -
YKR093W ERAD sec Dsk2p Rad23p Uba1p complex | YKR093W_misf_G6 → YKR093W_misfolding | cytoplasm | - | - | -
YKR093W_degradation_misfolding_c | YKR093W_misfolding → YKR093W_subunit | cytoplasm | - | - | -
r_YKR093W_subunit_degradation | 781 H2O + 781 ATP + YKR093W_subunit → 781 H+ + 781 phosphate + 34 L-glutamate + 19 L-methionine + 45 L-alanine + 17 L-glutamine + 781 ADP + 26 L-aspartate + 36 L-glycine + 13 L-arginine + 25 L-asparagine + 44 L-serine + 12 L-cysteine + 8 L-histidine + 54 L-isoleucine + 34 L-proline + 32 L-threonine + 13 L-tryptophan + 29 L-tyrosine + 43 L-leucine + 34 L-lysine + 51 L-phenylalanine + 33 L-valine | cytoplasm | - | - | -
YKR093W_COPII_TransM_ERGL1B_sec_Sec12p_Sar1p_Sec23p_Sec24p_Bet1p_Bos1p_complex Pre budding complex forming for soluble proteins | H2O + GTP + YKR093W → H+ + phosphate + GDP + YKR093W_COP_coated | endoplasmic reticulum | - | - | -
YKR093W Mature | YKR093W → YKR093W_mature | Golgi | - | - | -
YLL001W folding into m | YLL001W_peptide → YLL001W_folding | mitochondrion | - | - | -
YLL001W Misfolding | YLL001W_folding → YLL001W_misfolding | mitochondrion | - | - | -
YLL001W Misfolding | YLL001W_misfolding → YLL001W_subunit | mitochondrion | - | - | -
YLL012W folding into lp | YLL012W_peptide → YLL012W_folding | lipid particle | - | - | -
YLL012W Misfolding | YLL012W_folding → YLL012W_misfolding | lipid particle | - | - | -
YLL012W Misfolding | YLL012W_misfolding → YLL012W_subunit | lipid particle | - | - | -
YLL015W_degradation_misfolding_c | YLL015W_misfolding → YLL015W_subunit | cytoplasm | - | - | -
r_YLL015W_subunit_degradation | 2026 H2O + 2026 ATP + YLL015W_subunit → 2026 H+ + 2026 phosphate + 94 L-glutamate + 40 L-methionine + 77 L-alanine + 45 L-glutamine + 2026 ADP + 72 L-aspartate + 73 L-glycine + 72 L-arginine + 87 L-asparagine + 146 L-serine + 17 L-cysteine + 16 L-histidine + 139 L-isoleucine + 57 L-proline + 81 L-threonine + 20 L-tryptophan + 61 L-tyrosine + 186 L-leucine + 96 L-lysine + 76 L-phenylalanine + 105 L-valine | cytoplasm | - | - | -
YLL015W M8 GLNG Golgi N linked glycosylation I sec Och1p complex | GDP-alpha-D-mannose + YLL015W_M8 → GDP + YLL015W_M8_GNG_G1 | Golgi | - | - | -
YLL015W M8 GLNG Golgi N linked glycosylation II sec MPOLI complex | 9 GDP-alpha-D-mannose + YLL015W_M8_GNG_G1 → 9 GDP + YLL015W_M8_GNG_G2 | Golgi | - | - | -
YLL015W M8 GLNG Golgi N linked glycosylation III sec MPoLII complex | 30 GDP-alpha-D-mannose + YLL015W_M8_GNG_G2 → 30 GDP + YLL015W_M8_GNG_G3 | Golgi | - | - | -
YLL015W M8 GLNG Golgi N linked glycosylation II sec Mnn1p Mnn2p Mnn5p complex | GDP-alpha-D-mannose + YLL015W_M8_GNG_G3 → GDP + YLL015W_M8_GNG_G4 | Golgi | - | - | -
YLL015W_M8_GNG_G4 Mature | YLL015W_M8_GNG_G4 → YLL015W_M8_GNG_G4_mature | Golgi | - | - | -
YLL028W ERAD misfold sec Kar2p complex | 15 H2O + 15 ATP + YLL028W → 15 H+ + 15 phosphate + 15 ADP + YLL028W_misf | endoplasmic reticulum | - | - | -
YLL028W_ERAD2B | YLL028W_misf → YLL028W_misf_G1 | endoplasmic reticulum | - | - | -
YLL028W_ER no real function3 | YLL028W_misf_G1 → YLL028W_misf_G2 | endoplasmic reticulum | - | - | -
YLL028W_ER no real function4 | YLL028W_misf_G2 → YLL028W_misf_G3 | endoplasmic reticulum | - | - | -
YLL028W_GPImisfoldII | YLL028W_misf_G3 → YLL028W_misf_G4 | endoplasmic reticulum | - | - | -
YLL028W_Survaliancecplx formation of misfoled protein_Yos9p_Hrd3p_Hrd1p_Usa1p_Der1p | YLL028W_misf_G4 → YLL028W_misf_G5 | endoplasmic reticulum | - | - | -
YLL028W_cycle_accumulation | YLL028W_misf → YLL028W_misf2 | endoplasmic reticulum | - | - | -
YLL028W cycle accumulation sec acc kar2p complex | 150 H2O + 150 ATP + YLL028W_misf2 → 150 H+ + 150 phosphate + 150 ADP + YLL028W_misfolding_acc | endoplasmic reticulum | - | - | -
YLL028W ERAD sec Dsk2p Rad23p Uba1p complex | YLL028W_misf_G6 → YLL028W_misfolding | cytoplasm | - | - | -
YLL028W_degradation_misfolding_c | YLL028W_misfolding → YLL028W_subunit | cytoplasm | - | - | -
r_YLL028W_subunit_degradation | 761 H2O + 761 ATP + YLL028W_subunit → 761 H+ + 761 phosphate + 26 L-glutamate + 22 L-methionine + 59 L-alanine + 8 L-glutamine + 761 ADP + 18 L-aspartate + 48 L-glycine + 20 L-arginine + 19 L-asparagine + 35 L-serine + 12 L-cysteine + 11 L-histidine + 43 L-isoleucine + 33 L-proline + 33 L-threonine + 9 L-tryptophan + 26 L-tyrosine + 58 L-leucine + 21 L-lysine + 40 L-phenylalanine + 46 L-valine | cytoplasm | - | - | -
YLL028W_COPII_TransM_ERGL1B_sec_Sec12p_Sar1p_Sec23p_Sec24p_Bet1p_Bos1p_complex Pre budding complex forming for soluble proteins | H2O + GTP + YLL028W → H+ + phosphate + GDP + YLL028W_COP_coated | endoplasmic reticulum | - | - | -
YLL028W Mature | YLL028W → YLL028W_mature | Golgi | - | - | -
YLL031C_GPI_the luminal part of the protein is attached to a GPI anchor via a phosphoethanolaminethe luminal part of the protein is attached to a GPI anchor via a phosphoethanolamine_GPIR_complex | 6-O-2-O-((2-aminoethyl)phosphoryl)-alpha-D-mannosyl-(1-2)-{alpha-D-mannosyl-2-O-((2-aminoethyl)phosphoryl)-(1-2)-alpha-D-mannosyl-(1-6)-2-O-((2-aminoethyl)phosphoryl)-alpha-D-mannosyl-(1-4)-alpha-D-glucosaminyl}-O-acyl-1-phosphatidyl-1D-myo-inositol + YLL031C → H2O + YLL031C_GPI_G1 | endoplasmic reticulum | - | - | -
YLL031C_GPI_removal of the unsaturated acyl chain at the sn-2 position of diacylglycerol to form lyso-GPI_Per1p | H2O + YLL031C_GPI_G2 → oleate + YLL031C_GPI_G3 | endoplasmic reticulum | - | - | -
YLL031C_GPI_C26 saturated acyl chain is transferred to the sn-2 position_Gup1p | hexacosanoyl-CoA + YLL031C_GPI_G3 → H+ + coenzyme A + YLL031C_GPI_G4 | endoplasmic reticulum | - | - | -
YLL031C_degradation_misfolding_c | YLL031C_misfolding → YLL031C_subunit | cytoplasm | - | - | -
r_YLL031C_subunit_degradation | 1322 H2O + 1322 ATP + YLL031C_subunit → 1322 H+ + 1322 phosphate + 34 L-glutamate + 23 L-methionine + 50 L-alanine + 35 L-glutamine + 1322 ADP + 53 L-aspartate + 52 L-glycine + 28 L-arginine + 56 L-asparagine + 77 L-serine + 12 L-cysteine + 30 L-histidine + 107 L-isoleucine + 38 L-proline + 68 L-threonine + 22 L-tryptophan + 32 L-tyrosine + 131 L-leucine + 46 L-lysine + 71 L-phenylalanine + 53 L-valine | cytoplasm | - | - | -
YLL031C GPI G6 M8 GLNG Golgi N linked glycosylation I sec Och1p complex | 10 GDP-alpha-D-mannose + YLL031C_GPI_G6_M8 → 10 GDP + YLL031C_GPI_G6_M8_GNG_G1 | Golgi | - | - | -
YLL031C GPI G6 M8 GLNG Golgi N linked glycosylation II sec MPOLI complex | 90 GDP-alpha-D-mannose + YLL031C_GPI_G6_M8_GNG_G1 → 90 GDP + YLL031C_GPI_G6_M8_GNG_G2 | Golgi | - | - | -
YLL031C GPI G6 M8 GLNG Golgi N linked glycosylation III sec MPoLII complex | 300 GDP-alpha-D-mannose + YLL031C_GPI_G6_M8_GNG_G2 → 300 GDP + YLL031C_GPI_G6_M8_GNG_G3 | Golgi | - | - | -
YLL031C GPI G6 M8 GLNG Golgi N linked glycosylation II sec Mnn1p Mnn2p Mnn5p complex | 10 GDP-alpha-D-mannose + YLL031C_GPI_G6_M8_GNG_G3 → 10 GDP + YLL031C_GPI_G6_M8_GNG_G4 | Golgi | - | - | -
YLL031C_GPI_G6_M8_GNG_G4 Mature | YLL031C_GPI_G6_M8_GNG_G4 → YLL031C_GPI_G6_M8_GNG_G4_mature | Golgi | - | - | -
YLL041C folding into m | YLL041C_peptide → YLL041C_folding | mitochondrion | - | - | -
YLL041C Misfolding | YLL041C_folding → YLL041C_misfolding | mitochondrion | - | - | -
YLL041C Misfolding | YLL041C_misfolding → YLL041C_subunit | mitochondrion | - | - | -
YLL043W ERAD misfold sec Kar2p complex | 17 H2O + 17 ATP + YLL043W → 17 H+ + 17 phosphate + 17 ADP + YLL043W_misf | endoplasmic reticulum | - | - | -
YLL043W_ERAD2B | YLL043W_misf → YLL043W_misf_G1 | endoplasmic reticulum | - | - | -
YLL043W_ER no real function3 | YLL043W_misf_G1 → YLL043W_misf_G2 | endoplasmic reticulum | - | - | -
YLL043W_ER no real function4 | YLL043W_misf_G2 → YLL043W_misf_G3 | endoplasmic reticulum | - | - | -
YLL043W_GPImisfoldII | YLL043W_misf_G3 → YLL043W_misf_G4 | endoplasmic reticulum | - | - | -
YLL043W_Survaliancecplx formation of misfoled protein_Yos9p_Hrd3p_Hrd1p_Usa1p_Der1p | YLL043W_misf_G4 → YLL043W_misf_G5 | endoplasmic reticulum | - | - | -
YLL043W_cycle_accumulation | YLL043W_misf → YLL043W_misf2 | endoplasmic reticulum | - | - | -
YLL043W cycle accumulation sec acc kar2p complex | 170 H2O + 170 ATP + YLL043W_misf2 → 170 H+ + 170 phosphate + 170 ADP + YLL043W_misfolding_acc | endoplasmic reticulum | - | - | -
YLL043W ERAD sec Dsk2p Rad23p Uba1p complex | YLL043W_misf_G6 → YLL043W_misfolding | cytoplasm | - | - | -
YLL043W_degradation_misfolding_c | YLL043W_misfolding → YLL043W_subunit | cytoplasm | - | - | -
r_YLL043W_subunit_degradation | 869 H2O + 869 ATP + YLL043W_subunit → 869 H+ + 869 phosphate + 28 L-glutamate + 23 L-methionine + 51 L-alanine + 25 L-glutamine + 869 ADP + 35 L-aspartate + 49 L-glycine + 29 L-arginine + 55 L-asparagine + 69 L-serine + 6 L-cysteine + 18 L-histidine + 29 L-isoleucine + 34 L-proline + 43 L-threonine + 10 L-tryptophan + 25 L-tyrosine + 41 L-leucine + 29 L-lysine + 32 L-phenylalanine + 39 L-valine | cytoplasm | - | - | -
YLL043W_COPII_TransM_ERGL1B_sec_Sec12p_Sar1p_Sec23p_Sec24p_Bet1p_Bos1p_complex Pre budding complex forming for soluble proteins | H2O + GTP + YLL043W → H+ + phosphate + GDP + YLL043W_COP_coated | endoplasmic reticulum | - | - | -
YLL043W Mature | YLL043W → YLL043W_mature | Golgi | - | - | -
YLL048C_degradation_misfolding_c | YLL048C_misfolding → YLL048C_subunit | cytoplasm | - | - | -
r_YLL048C_subunit_degradation | 2159 H2O + 2159 ATP + YLL048C_subunit → 2159 H+ + 2159 phosphate + 93 L-glutamate + 30 L-methionine + 105 L-alanine + 59 L-glutamine + 2159 ADP + 78 L-aspartate + 78 L-glycine + 76 L-arginine + 96 L-asparagine + 142 L-serine + 15 L-cysteine + 29 L-histidine + 152 L-isoleucine + 49 L-proline + 81 L-threonine + 27 L-tryptophan + 63 L-tyrosine + 185 L-leucine + 101 L-lysine + 98 L-phenylalanine + 105 L-valine | cytoplasm | - | - | -
YLL048C M8 GLNG Golgi N linked glycosylation I sec Och1p complex | 2 GDP-alpha-D-mannose + YLL048C_M8 → 2 GDP + YLL048C_M8_GNG_G1 | Golgi | - | - | -
YLL048C M8 GLNG Golgi N linked glycosylation II sec MPOLI complex | 18 GDP-alpha-D-mannose + YLL048C_M8_GNG_G1 → 18 GDP + YLL048C_M8_GNG_G2 | Golgi | - | - | -
YLL048C M8 GLNG Golgi N linked glycosylation III sec MPoLII complex | 60 GDP-alpha-D-mannose + YLL048C_M8_GNG_G2 → 60 GDP + YLL048C_M8_GNG_G3 | Golgi | - | - | -
YLL048C M8 GLNG Golgi N linked glycosylation II sec Mnn1p Mnn2p Mnn5p complex | 2 GDP-alpha-D-mannose + YLL048C_M8_GNG_G3 → 2 GDP + YLL048C_M8_GNG_G4 | Golgi | - | - | -
YLL048C_M8_GNG_G4 Mature | YLL048C_M8_GNG_G4 → YLL048C_M8_GNG_G4_mature | Golgi | - | - | -
YLL051C_degradation_misfolding_c | YLL051C_misfolding → YLL051C_subunit | cytoplasm | - | - | -
r_YLL051C_subunit_degradation | 903 H2O + 903 ATP + YLL051C_subunit → 903 H+ + 903 phosphate + 26 L-glutamate + 8 L-methionine + 36 L-alanine + 16 L-glutamine + 903 ADP + 25 L-aspartate + 31 L-glycine + 27 L-arginine + 45 L-asparagine + 61 L-serine + 13 L-cysteine + 28 L-histidine + 66 L-isoleucine + 28 L-proline + 32 L-threonine + 14 L-tryptophan + 31 L-tyrosine + 78 L-leucine + 37 L-lysine + 54 L-phenylalanine + 40 L-valine | cytoplasm | - | - | -
YLL051C M8 GLNG Golgi N linked glycosylation I sec Och1p complex | 3 GDP-alpha-D-mannose + YLL051C_M8 → 3 GDP + YLL051C_M8_GNG_G1 | Golgi | - | - | -
YLL051C M8 GLNG Golgi N linked glycosylation II sec MPOLI complex | 27 GDP-alpha-D-mannose + YLL051C_M8_GNG_G1 → 27 GDP + YLL051C_M8_GNG_G2 | Golgi | - | - | -
YLL051C M8 GLNG Golgi N linked glycosylation III sec MPoLII complex | 90 GDP-alpha-D-mannose + YLL051C_M8_GNG_G2 → 90 GDP + YLL051C_M8_GNG_G3 | Golgi | - | - | -
YLL051C M8 GLNG Golgi N linked glycosylation II sec Mnn1p Mnn2p Mnn5p complex | 3 GDP-alpha-D-mannose + YLL051C_M8_GNG_G3 → 3 GDP + YLL051C_M8_GNG_G4 | Golgi | - | - | -
YLL051C_M8_GNG_G4 Mature | YLL051C_M8_GNG_G4 → YLL051C_M8_GNG_G4_mature | Golgi | - | - | -
YLL052C ERAD misfold sec Kar2p complex | 4 H2O + 4 ATP + YLL052C → 4 H+ + 4 phosphate + 4 ADP + YLL052C_misf | endoplasmic reticulum | - | - | -
YLL052C_ERAD2B | YLL052C_misf → YLL052C_misf_G1 | endoplasmic reticulum | - | - | -
YLL052C_ER no real function3 | YLL052C_misf_G1 → YLL052C_misf_G2 | endoplasmic reticulum | - | - | -
YLL052C_ER no real function4 | YLL052C_misf_G2 → YLL052C_misf_G3 | endoplasmic reticulum | - | - | -
YLL052C_GPImisfoldII | YLL052C_misf_G3 → YLL052C_misf_G4 | endoplasmic reticulum | - | - | -
YLL052C sec Cue1p Ubc6p Ubc7p Hrd1p Hrd3p Der1p complex | YLL052C_misf_G4 → YLL052C_misf_G5 | endoplasmic reticulum | - | - | -
YLL052C_ERADM2_sec_Cue1p_Ubc6p_Ubc7p_Doa10p_complex | YLL052C_misf_G4 → YLL052C_misf_G5 | endoplasmic reticulum | - | - | -
YLL052C_cycle_accumulation | YLL052C_misf → YLL052C_misf2 | endoplasmic reticulum | - | - | -
YLL052C cycle accumulation sec acc kar2p complex | 40 H2O + 40 ATP + YLL052C_misf2 → 40 H+ + 40 phosphate + 40 ADP + YLL052C_misfolding_acc | endoplasmic reticulum | - | - | -
YLL052C ERAD sec Dsk2p Rad23p Uba1p complex | YLL052C_misf_G6 → YLL052C_misfolding | cytoplasm | - | - | -
YLL052C_degradation_misfolding_c | YLL052C_misfolding → YLL052C_subunit | cytoplasm | - | - | -
r_YLL052C_subunit_degradation | 193 H2O + 193 ATP + YLL052C_subunit → 193 H+ + 193 phosphate + 8 L-glutamate + 6 L-methionine + 7 L-alanine + 4 L-glutamine + 193 ADP + 9 L-aspartate + 10 L-glycine + 5 L-arginine + 8 L-asparagine + 14 L-serine + 8 L-cysteine + 7 L-histidine + 8 L-isoleucine + 7 L-proline + 7 L-threonine + 7 L-tryptophan + 2 L-tyrosine + 9 L-leucine + 2 L-lysine + 13 L-phenylalanine + 9 L-valine | cytoplasm | - | - | -
YLL052C_COPII_TransM_ERGL1B_sec_Sec12p_Sar1p_Sec23p_Sec24p_Bet1p_Bos1p_complex Pre budding complex forming for soluble proteins | H2O + GTP + YLL052C → H+ + phosphate + GDP + YLL052C_COP_coated | endoplasmic reticulum | - | - | -
YLL052C Mature | YLL052C → YLL052C_mature | Golgi | - | - | -
YLL053C ERAD misfold sec Kar2p complex | 4 H2O + 4 ATP + YLL053C → 4 H+ + 4 phosphate + 4 ADP + YLL053C_misf | endoplasmic reticulum | - | - | -
YLL053C_ERAD2B | YLL053C_misf → YLL053C_misf_G1 | endoplasmic reticulum | - | - | -
YLL053C_ER no real function3 | YLL053C_misf_G1 → YLL053C_misf_G2 | endoplasmic reticulum | - | - | -
YLL053C_ER no real function4 | YLL053C_misf_G2 → YLL053C_misf_G3 | endoplasmic reticulum | - | - | -
YLL053C_GPImisfoldII | YLL053C_misf_G3 → YLL053C_misf_G4 | endoplasmic reticulum | - | - | -
YLL053C_Survaliancecplx formation of misfoled protein_Yos9p_Hrd3p_Hrd1p_Usa1p_Der1p | YLL053C_misf_G4 → YLL053C_misf_G5 | endoplasmic reticulum | - | - | -
YLL053C_cycle_accumulation | YLL053C_misf → YLL053C_misf2 | endoplasmic reticulum | - | - | -
YLL053C cycle accumulation sec acc kar2p complex | 40 H2O + 40 ATP + YLL053C_misf2 → 40 H+ + 40 phosphate + 40 ADP + YLL053C_misfolding_acc | endoplasmic reticulum | - | - | -
YLL053C ERAD sec Dsk2p Rad23p Uba1p complex | YLL053C_misf_G6 → YLL053C_misfolding | cytoplasm | - | - | -
YLL053C_degradation_misfolding_c | YLL053C_misfolding → YLL053C_subunit | cytoplasm | - | - | -
r_YLL053C_subunit_degradation | 170 H2O + 170 ATP + YLL053C_subunit → 170 H+ + 170 phosphate + 5 L-glutamate + 6 L-methionine + 17 L-alanine + 3 L-glutamine + 170 ADP + 2 L-aspartate + 12 L-glycine + 5 L-arginine + 4 L-asparagine + 6 L-serine + 2 L-cysteine + 3 L-histidine + 5 L-isoleucine + 4 L-proline + 10 L-threonine + 4 L-tryptophan + 6 L-tyrosine + 18 L-leucine + 5 L-lysine + 7 L-phenylalanine + 8 L-valine | cytoplasm | - | - | -
YLL053C_COPII_TransM_ERGL1B_sec_Sec12p_Sar1p_Sec23p_Sec24p_Bet1p_Bos1p_complex Pre budding complex forming for soluble proteins | H2O + GTP + YLL053C → H+ + phosphate + GDP + YLL053C_COP_coated | endoplasmic reticulum | - | - | -
YLL053C Mature | YLL053C → YLL053C_mature | Golgi | - | - | -
YLL060C folding into m | YLL060C_peptide → YLL060C_folding | mitochondrion | - | - | -
YLL060C Misfolding | YLL060C_folding → YLL060C_misfolding | mitochondrion | - | - | -
YLL060C Misfolding | YLL060C_misfolding → YLL060C_subunit | mitochondrion | - | - | -
YLL061W ERAD misfold sec Kar2p complex | 15 H2O + 15 ATP + YLL061W → 15 H+ + 15 phosphate + 15 ADP + YLL061W_misf | endoplasmic reticulum | - | - | -
YLL061W_ERAD2B | YLL061W_misf → YLL061W_misf_G1 | endoplasmic reticulum | - | - | -
YLL061W_ER no real function3 | YLL061W_misf_G1 → YLL061W_misf_G2 | endoplasmic reticulum | - | - | -
YLL061W_ER no real function4 | YLL061W_misf_G2 → YLL061W_misf_G3 | endoplasmic reticulum | - | - | -
YLL061W_GPImisfoldII | YLL061W_misf_G3 → YLL061W_misf_G4 | endoplasmic reticulum | - | - | -
YLL061W_Survaliancecplx formation of misfoled protein_Yos9p_Hrd3p_Hrd1p_Usa1p_Der1p | YLL061W_misf_G4 → YLL061W_misf_G5 | endoplasmic reticulum | - | - | -
YLL061W_cycle_accumulation | YLL061W_misf → YLL061W_misf2 | endoplasmic reticulum | - | - | -
YLL061W cycle accumulation sec acc kar2p complex | 150 H2O + 150 ATP + YLL061W_misf2 → 150 H+ + 150 phosphate + 150 ADP + YLL061W_misfolding_acc | endoplasmic reticulum | - | - | -
YLL061W ERAD sec Dsk2p Rad23p Uba1p complex | YLL061W_misf_G6 → YLL061W_misfolding | cytoplasm | - | - | -
YLL061W_degradation_misfolding_c | YLL061W_misfolding → YLL061W_subunit | cytoplasm | - | - | -
r_YLL061W_subunit_degradation | 757 H2O + 757 ATP + YLL061W_subunit → 757 H+ + 757 phosphate + 22 L-glutamate + 17 L-methionine + 44 L-alanine + 12 L-glutamine + 757 ADP + 19 L-aspartate + 48 L-glycine + 25 L-arginine + 19 L-asparagine + 63 L-serine + 17 L-cysteine + 8 L-histidine + 54 L-isoleucine + 21 L-proline + 25 L-threonine + 10 L-tryptophan + 26 L-tyrosine + 54 L-leucine + 20 L-lysine + 39 L-phenylalanine + 41 L-valine | cytoplasm | - | - | -
YLL061W_COPII_TransM_ERGL1B_sec_Sec12p_Sar1p_Sec23p_Sec24p_Bet1p_Bos1p_complex Pre budding complex forming for soluble proteins | H2O + GTP + YLL061W → H+ + phosphate + GDP + YLL061W_COP_coated | endoplasmic reticulum | - | - | -
YLL061W Mature | YLL061W → YLL061W_mature | Golgi | - | - | -
YLR020C ERAD misfold sec Kar2p complex | 13 H2O + 13 ATP + YLR020C → 13 H+ + 13 phosphate + 13 ADP + YLR020C_misf | endoplasmic reticulum | - | - | -
YLR020C_ERAD2B | YLR020C_misf → YLR020C_misf_G1 | endoplasmic reticulum | - | - | -
YLR020C_ER no real function3 | YLR020C_misf_G1 → YLR020C_misf_G2 | endoplasmic reticulum | - | - | -
YLR020C_ER no real function4 | YLR020C_misf_G2 → YLR020C_misf_G3 | endoplasmic reticulum | - | - | -
YLR020C_GPImisfoldII | YLR020C_misf_G3 → YLR020C_misf_G4 | endoplasmic reticulum | - | - | -
YLR020C_Survaliancecplx formation of misfoled protein_Yos9p_Hrd3p_Hrd1p_Usa1p_Der1p | YLR020C_misf_G4 → YLR020C_misf_G5 | endoplasmic reticulum | - | - | -
YLR020C_cycle_accumulation | YLR020C_misf → YLR020C_misf2 | endoplasmic reticulum | - | - | -
YLR020C cycle accumulation sec acc kar2p complex | 130 H2O + 130 ATP + YLR020C_misf2 → 130 H+ + 130 phosphate + 130 ADP + YLR020C_misfolding_acc | endoplasmic reticulum | - | - | -
YLR020C ERAD sec Dsk2p Rad23p Uba1p complex | YLR020C_misf_G6 → YLR020C_misfolding | cytoplasm | - | - | -
YLR020C_degradation_misfolding_c | YLR020C_misfolding → YLR020C_subunit | cytoplasm | - | - | -
r_YLR020C_subunit_degradation | 672 H2O + 672 ATP + YLR020C_subunit → 672 H+ + 672 phosphate + 25 L-glutamate + 17 L-methionine + 27 L-alanine + 14 L-glutamine + 672 ADP + 39 L-aspartate + 26 L-glycine + 25 L-arginine + 38 L-asparagine + 34 L-serine + 2 L-cysteine + 15 L-histidine + 29 L-isoleucine + 24 L-proline + 18 L-threonine + 14 L-tryptophan + 20 L-tyrosine + 55 L-leucine + 42 L-lysine + 28 L-phenylalanine + 26 L-valine | cytoplasm | - | - | -
YLR020C_COPII_TransM_ERGL1B_sec_Sec12p_Sar1p_Sec23p_Sec24p_Bet1p_Bos1p_complex Pre budding complex forming for soluble proteins | H2O + GTP + YLR020C → H+ + phosphate + GDP + YLR020C_COP_coated | endoplasmic reticulum | - | - | -
YLR020C Mature | YLR020C → YLR020C_mature | Golgi | - | - | -
YLR038C_DSB_PDI_BIP_NEFS_complex Formation of folding complex with Kar2ATP and disulfide bond formation | 2.1 H2O + 2.1 ATP + YLR038C → 2.1 H+ + 2.1 phosphate + 2.1 ADP + YLR038C_Kar2ATPcplx | endoplasmic reticulum | - | - | -
YLR038C DSB ERAD sec Dsk2p Rad23p Uba1p complex | YLR038C_DSB_misf_G6 → YLR038C_misfolding | cytoplasm | - | - | -
YLR038C_degradation_misfolding_c | YLR038C_misfolding → YLR038C_subunit | cytoplasm | - | - | -
r_YLR038C_subunit_degradation | 107 H2O + 107 ATP + YLR038C_subunit → 107 H+ + 107 phosphate + 4 L-glutamate + 3 L-methionine + 5 L-alanine + 6 L-glutamine + 107 ADP + 9 L-aspartate + 4 L-glycine + 2 L-arginine + 5 L-asparagine + 3 L-serine + 4 L-cysteine + 3 L-histidine + 3 L-isoleucine + 4 L-proline + 3 L-threonine + 4 L-tryptophan + 3 L-tyrosine + 3 L-leucine + 7 L-lysine + 5 L-phenylalanine + 4 L-valine | cytoplasm | - | - | -
YLR038C_DSB Mature | YLR038C_DSB → YLR038C_DSB_mature | Golgi | - | - | -
YLR043C_DSB_PDI_BIP_NEFS_complex Formation of folding complex with Kar2ATP and disulfide bond formation | 2.6 H2O + 2.6 ATP + YLR043C → 2.6 H+ + 2.6 phosphate + 2.6 ADP + YLR043C_Kar2ATPcplx | endoplasmic reticulum | - | - | -
YLR043C DSB ERAD sec Dsk2p Rad23p Uba1p complex | YLR043C_DSB_misf_G6 → YLR043C_misfolding | cytoplasm | - | - | -
YLR043C_degradation_misfolding_c | YLR043C_misfolding → YLR043C_subunit | cytoplasm | - | - | -
r_YLR043C_subunit_degradation | 133 H2O + 133 ATP + YLR043C_subunit → 133 H+ + 133 phosphate + 6 L-glutamate + 5 L-methionine + 16 L-alanine + 6 L-glutamine + 133 ADP + 7 L-aspartate + 4 L-glycine + 4 L-asparagine + 4 L-serine + 2 L-cysteine + 5 L-isoleucine + 5 L-proline + 4 L-threonine + L-tryptophan + 3 L-tyrosine + 6 L-leucine + 10 L-lysine + 6 L-phenylalanine + 10 L-valine | cytoplasm | - | - | -
YLR043C_DSB Mature | YLR043C_DSB → YLR043C_DSB_mature | Golgi | - | - | -
YLR047C_degradation_misfolding_c | YLR047C_misfolding → YLR047C_subunit | cytoplasm | - | - | -
r_YLR047C_subunit_degradation | 891 H2O + 891 ATP + YLR047C_subunit → 891 H+ + 891 phosphate + 26 L-glutamate + 11 L-methionine + 28 L-alanine + 16 L-glutamine + 891 ADP + 30 L-aspartate + 33 L-glycine + 41 L-arginine + 36 L-asparagine + 55 L-serine + 12 L-cysteine + 29 L-histidine + 59 L-isoleucine + 39 L-proline + 39 L-threonine + 11 L-tryptophan + 29 L-tyrosine + 80 L-leucine + 33 L-lysine + 41 L-phenylalanine + 39 L-valine | cytoplasm | - | - | -
YLR047C M8 GLNG Golgi N linked glycosylation I sec Och1p complex | 3 GDP-alpha-D-mannose + YLR047C_M8 → 3 GDP + YLR047C_M8_GNG_G1 | Golgi | - | - | -
YLR047C M8 GLNG Golgi N linked glycosylation II sec MPOLI complex | 27 GDP-alpha-D-mannose + YLR047C_M8_GNG_G1 → 27 GDP + YLR047C_M8_GNG_G2 | Golgi | - | - | -
YLR047C M8 GLNG Golgi N linked glycosylation III sec MPoLII complex | 90 GDP-alpha-D-mannose + YLR047C_M8_GNG_G2 → 90 GDP + YLR047C_M8_GNG_G3 | Golgi | - | - | -
YLR047C M8 GLNG Golgi N linked glycosylation II sec Mnn1p Mnn2p Mnn5p complex | 3 GDP-alpha-D-mannose + YLR047C_M8_GNG_G3 → 3 GDP + YLR047C_M8_GNG_G4 | Golgi | - | - | -
YLR047C_M8_GNG_G4 Mature | YLR047C_M8_GNG_G4 → YLR047C_M8_GNG_G4_mature | Golgi | - | - | -
YLR056W ERAD misfold sec Kar2p complex | 9 H2O + 9 ATP + YLR056W → 9 H+ + 9 phosphate + 9 ADP + YLR056W_misf | endoplasmic reticulum | - | - | -
YLR056W_ERAD2B | YLR056W_misf → YLR056W_misf_G1 | endoplasmic reticulum | - | - | -
YLR056W_ER no real function3 | YLR056W_misf_G1 → YLR056W_misf_G2 | endoplasmic reticulum | - | - | -
YLR056W_ER no real function4 | YLR056W_misf_G2 → YLR056W_misf_G3 | endoplasmic reticulum | - | - | -
YLR056W_GPImisfoldII | YLR056W_misf_G3 → YLR056W_misf_G4 | endoplasmic reticulum | - | - | -
YLR056W sec Cue1p Ubc6p Ubc7p Hrd1p Hrd3p Der1p complex | YLR056W_misf_G4 → YLR056W_misf_G5 | endoplasmic reticulum | - | - | -
YLR056W_ERADM2_sec_Cue1p_Ubc6p_Ubc7p_Doa10p_complex | YLR056W_misf_G4 → YLR056W_misf_G5 | endoplasmic reticulum | - | - | -
YLR056W_cycle_accumulation | YLR056W_misf → YLR056W_misf2 | endoplasmic reticulum | - | - | -
YLR056W cycle accumulation sec acc kar2p complex | 90 H2O + 90 ATP + YLR056W_misf2 → 90 H+ + 90 phosphate + 90 ADP + YLR056W_misfolding_acc | endoplasmic reticulum | - | - | -
YLR056W ERAD sec Dsk2p Rad23p Uba1p complex | YLR056W_misf_G6 → YLR056W_misfolding | cytoplasm | - | - | -
YLR056W_degradation_misfolding_c | YLR056W_misfolding → YLR056W_subunit | cytoplasm | - | - | -
r_YLR056W_subunit_degradation | 474 H2O + 474 ATP + YLR056W_subunit → 474 H+ + 474 phosphate + 14 L-glutamate + 10 L-methionine + 18 L-alanine + 8 L-glutamine + 474 ADP + 20 L-aspartate + 14 L-glycine + 14 L-arginine + 20 L-asparagine + 25 L-serine + 4 L-cysteine + 18 L-histidine + 19 L-isoleucine + 17 L-proline + 18 L-threonine + 10 L-tryptophan + 20 L-tyrosine + 44 L-leucine + 20 L-lysine + 26 L-phenylalanine + 27 L-valine | cytoplasm | - | - | -
YLR056W_COPII_TransM_ERGL1B_sec_Sec12p_Sar1p_Sec23p_Sec24p_Bet1p_Bos1p_complex Pre budding complex forming for soluble proteins | H2O + GTP + YLR056W → H+ + phosphate + GDP + YLR056W_COP_coated | endoplasmic reticulum | - | - | -
YLR056W Mature | YLR056W → YLR056W_mature | Golgi | - | - | -
YLR057W_DSB_PDI_BIP_NEFS_complex Formation of folding complex with Kar2ATP and disulfide bond formation | 21.25 H2O + 21.25 ATP + YLR057W → 21.25 H+ + 21.25 phosphate + 21.25 ADP + YLR057W_Kar2ATPcplx | endoplasmic reticulum | - | - | -
YLR057W_degradation_misfolding_c | YLR057W_misfolding → YLR057W_subunit | cytoplasm | - | - | -
r_YLR057W_subunit_degradation | 1076 H2O + 1076 ATP + YLR057W_subunit → 1076 H+ + 1076 phosphate + 53 L-glutamate + 23 L-methionine + 23 L-alanine + 34 L-glutamine + 1076 ADP + 61 L-aspartate + 44 L-glycine + 32 L-arginine + 54 L-asparagine + 78 L-serine + 7 L-cysteine + 11 L-histidine + 63 L-isoleucine + 35 L-proline + 50 L-threonine + 9 L-tryptophan + 27 L-tyrosine + 86 L-leucine + 63 L-lysine + 42 L-phenylalanine + 34 L-valine | cytoplasm | - | - | -
YLR057W DSB M8 GLNG Golgi N linked glycosylation I sec Och1p complex | GDP-alpha-D-mannose + YLR057W_DSB_M8 → GDP + YLR057W_DSB_M8_GNG_G1 | Golgi | - | - | -
YLR057W DSB M8 GLNG Golgi N linked glycosylation II sec MPOLI complex | 9 GDP-alpha-D-mannose + YLR057W_DSB_M8_GNG_G1 → 9 GDP + YLR057W_DSB_M8_GNG_G2 | Golgi | - | - | -
YLR057W DSB M8 GLNG Golgi N linked glycosylation III sec MPoLII complex | 30 GDP-alpha-D-mannose + YLR057W_DSB_M8_GNG_G2 → 30 GDP + YLR057W_DSB_M8_GNG_G3 | Golgi | - | - | -
YLR057W DSB M8 GLNG Golgi N linked glycosylation II sec Mnn1p Mnn2p Mnn5p complex | GDP-alpha-D-mannose + YLR057W_DSB_M8_GNG_G3 → GDP + YLR057W_DSB_M8_GNG_G4 | Golgi | - | - | -
YLR057W_DSB_M8_GNG_G4 Mature | YLR057W_DSB_M8_GNG_G4 → YLR057W_DSB_M8_GNG_G4_mature | Golgi | - | - | -
YLR081W ERAD misfold sec Kar2p complex | 14 H2O + 14 ATP + YLR081W → 14 H+ + 14 phosphate + 14 ADP + YLR081W_misf | endoplasmic reticulum | - | - | -
YLR081W_ERAD2B | YLR081W_misf → YLR081W_misf_G1 | endoplasmic reticulum | - | - | -
YLR081W_ER no real function3 | YLR081W_misf_G1 → YLR081W_misf_G2 | endoplasmic reticulum | - | - | -
YLR081W_ER no real function4 | YLR081W_misf_G2 → YLR081W_misf_G3 | endoplasmic reticulum | - | - | -
YLR081W_GPImisfoldII | YLR081W_misf_G3 → YLR081W_misf_G4 | endoplasmic reticulum | - | - | -
YLR081W_Survaliancecplx formation of misfoled protein_Yos9p_Hrd3p_Hrd1p_Usa1p_Der1p | YLR081W_misf_G4 → YLR081W_misf_G5 | endoplasmic reticulum | - | - | -
YLR081W_cycle_accumulation | YLR081W_misf → YLR081W_misf2 | endoplasmic reticulum | - | - | -
YLR081W cycle accumulation sec acc kar2p complex | 140 H2O + 140 ATP + YLR081W_misf2 → 140 H+ + 140 phosphate + 140 ADP + YLR081W_misfolding_acc | endoplasmic reticulum | - | - | -
YLR081W ERAD sec Dsk2p Rad23p Uba1p complex | YLR081W_misf_G6 → YLR081W_misfolding | cytoplasm | - | - | -
YLR081W_degradation_misfolding_c | YLR081W_misfolding → YLR081W_subunit | cytoplasm | - | - | -
r_YLR081W_subunit_degradation | 746 H2O + 746 ATP + YLR081W_subunit → 746 H+ + 746 phosphate + 29 L-glutamate + 21 L-methionine + 38 L-alanine + 19 L-glutamine + 746 ADP + 16 L-aspartate + 52 L-glycine + 15 L-arginine + 20 L-asparagine + 51 L-serine + 15 L-cysteine + 7 L-histidine + 40 L-isoleucine + 21 L-proline + 27 L-threonine + 14 L-tryptophan + 25 L-tyrosine + 49 L-leucine + 30 L-lysine + 38 L-phenylalanine + 48 L-valine | cytoplasm | - | - | -
YLR081W_COPII_TransM_ERGL1B_sec_Sec12p_Sar1p_Sec23p_Sec24p_Bet1p_Bos1p_complex Pre budding complex forming for soluble proteins | H2O + GTP + YLR081W → H+ + phosphate + GDP + YLR081W_COP_coated | endoplasmic reticulum | - | - | -
YLR081W Mature | YLR081W → YLR081W_mature | Golgi | - | - | -
YLR089C folding into m | YLR089C_peptide → YLR089C_folding | mitochondrion | - | - | -
YLR089C Misfolding | YLR089C_folding → YLR089C_misfolding | mitochondrion | - | - | -
YLR089C Misfolding | YLR089C_misfolding → YLR089C_subunit | mitochondrion | - | - | -
YLR092W ERAD misfold sec Kar2p complex | 22 H2O + 22 ATP + YLR092W → 22 H+ + 22 phosphate + 22 ADP + YLR092W_misf | endoplasmic reticulum | - | - | -
YLR092W_ERAD2B | YLR092W_misf → YLR092W_misf_G1 | endoplasmic reticulum | - | - | -
YLR092W_ER no real function3 | YLR092W_misf_G1 → YLR092W_misf_G2 | endoplasmic reticulum | - | - | -
YLR092W_ER no real function4 | YLR092W_misf_G2 → YLR092W_misf_G3 | endoplasmic reticulum | - | - | -
YLR092W_GPImisfoldII | YLR092W_misf_G3 → YLR092W_misf_G4 | endoplasmic reticulum | - | - | -
YLR092W_Survaliancecplx formation of misfoled protein_Yos9p_Hrd3p_Hrd1p_Usa1p_Der1p | YLR092W_misf_G4 → YLR092W_misf_G5 | endoplasmic reticulum | - | - | -
YLR092W_cycle_accumulation | YLR092W_misf → YLR092W_misf2 | endoplasmic reticulum | - | - | -
YLR092W cycle accumulation sec acc kar2p complex | 220 H2O + 220 ATP + YLR092W_misf2 → 220 H+ + 220 phosphate + 220 ADP + YLR092W_misfolding_acc | endoplasmic reticulum | - | - | -
YLR092W ERAD sec Dsk2p Rad23p Uba1p complex | YLR092W_misf_G6 → YLR092W_misfolding | cytoplasm | - | - | -
YLR092W_degradation_misfolding_c | YLR092W_misfolding → YLR092W_subunit | cytoplasm | - | - | -
r_YLR092W_subunit_degradation | 1160 H2O + 1160 ATP + YLR092W_subunit → 1160 H+ + 1160 phosphate + 42 L-glutamate + 11 L-methionine + 61 L-alanine + 21 L-glutamine + 1160 ADP + 49 L-aspartate + 53 L-glycine + 32 L-arginine + 46 L-asparagine + 81 L-serine + 14 L-cysteine + 17 L-histidine + 63 L-isoleucine + 48 L-proline + 51 L-threonine + 17 L-tryptophan + 42 L-tyrosine + 79 L-leucine + 52 L-lysine + 45 L-phenylalanine + 70 L-valine | cytoplasm | - | - | -
YLR092W_COPII_TransM_ERGL1B_sec_Sec12p_Sar1p_Sec23p_Sec24p_Bet1p_Bos1p_complex Pre budding complex forming for soluble proteins | H2O + GTP + YLR092W → H+ + phosphate + GDP + YLR092W_COP_coated | endoplasmic reticulum | - | - | -
YLR092W Mature | YLR092W → YLR092W_mature | Golgi | - | - | -
YLR100W ERAD misfold sec Kar2p complex | 9 H2O + 9 ATP + YLR100W → 9 H+ + 9 phosphate + 9 ADP + YLR100W_misf | endoplasmic reticulum | - | - | -
YLR100W_ERAD2B | YLR100W_misf → YLR100W_misf_G1 | endoplasmic reticulum | - | - | -
YLR100W_ER no real function3 | YLR100W_misf_G1 → YLR100W_misf_G2 | endoplasmic reticulum | - | - | -
YLR100W_ER no real function4 | YLR100W_misf_G2 → YLR100W_misf_G3 | endoplasmic reticulum | - | - | -